Purine and Pyrimidine Biosynthesis in an organism or community that the file does not name
Subsystem of iCW773_rump (kaistsystemsbiology/MEResource), a genome-scale metabolic model of an organism or community that the file does not name. It holds 23 reactions and 23 genes.
The model file names no subsystems; reactions are grouped by the subsystem or pathway that their identifiers have in BiGG, VMH, KEGG or MetaCyc, so a group may be only a fragment of its pathway.

1. IMP dehydrogenase (IMPD), EC 1.1.1.205
   H2O + IMP + NAD+ → H+ + NADH + Xanthosine 5'-phosphate  (cytoplasm)
   Genes: cg0699 and cg0700 and cg2964

2. GMP synthase (GMPS2), EC 6.3.5.2
   ATP + L-Glutamine + H2O + Xanthosine 5'-phosphate → AMP + L-Glutamate + GMP + 2 H+ + Diphosphate  (cytoplasm)
   Genes: cg0703

3. adenylosuccinate synthase (ADSS), EC 6.3.4.4
   L-Aspartate + GTP + IMP → N6-(1,2-Dicarboxyethyl)-AMP + GDP + 2 H+ + Phosphate  (cytoplasm)
   Genes: cg3063

4. adenylsuccinate lyase (ADSL1r), EC 4.3.2.2
   N6-(1,2-Dicarboxyethyl)-AMP ⇌ AMP + Fumarate  (cytoplasm)
   Genes: cg2876

5. adenylosuccinate lyase (ADSL2r), EC 4.3.2.2
   (S)-2-[5-Amino-1-(5-phospho-D-ribosyl)imidazole-4-carboxamido]succinate ⇌ 5-Amino-1-(5-Phospho-D-ribosyl)imidazole-4-carboxamide + Fumarate  (cytoplasm)
   Genes: cg2876

6. phosphoribosylaminoimidazolecarboxamide formyltransferase (AICART), EC 2.1.2.3
   10-Formyltetrahydrofolate + 5-Amino-1-(5-Phospho-D-ribosyl)imidazole-4-carboxamide ⇌ 5-Formamido-1-(5-phospho-D-ribosyl)imidazole-4-carboxamide + 5,6,7,8-Tetrahydrofolate  (cytoplasm)
   Genes: cg0984

7. IMP cyclohydrolase (IMPC), EC 2.1.2.3, 3.5.4.10
   H2O + IMP ⇌ 5-Formamido-1-(5-phospho-D-ribosyl)imidazole-4-carboxamide  (cytoplasm)

8. phosphoribosylglycinamide formyltransferase (GARFT), EC 2.1.2.2
   10-Formyltetrahydrofolate + N1-(5-Phospho-D-ribosyl)glycinamide ⇌ N2-Formyl-N1-(5-phospho-D-ribosyl)glycinamide + H+ + 5,6,7,8-Tetrahydrofolate  (cytoplasm)
   Genes: cg0983 and cg3054

9. phosphoribosylformylglycinamidine synthase (PRFGS), EC 6.3.5.3
   ATP + N2-Formyl-N1-(5-phospho-D-ribosyl)glycinamide + L-Glutamine + H2O → ADP + 2-(Formamido)-N1-(5-phospho-D-ribosyl)acetamidine + L-Glutamate + H+ + Phosphate  (cytoplasm)
   Genes: cg2862 and cg2863 and cg2865

10. phosphoribosylaminoimidazole synthase (PRAIS), EC 6.3.3.1
   ATP + 2-(Formamido)-N1-(5-phospho-D-ribosyl)acetamidine → ADP + 5-amino-1-(5-phospho-D-ribosyl)imidazole + 2 H+ + Phosphate  (cytoplasm)
   Genes: cg2856

11. phosphoribosylaminoimidazole carboxylase (AIRC2), EC 6.3.4.18
   5-amino-1-(5-phospho-D-ribosyl)imidazole + ATP + Bicarbonate → 5-phosphoribosyl-5-carboxyaminoimidazole + ADP + H+ + Phosphate  (cytoplasm)
   Genes: cg0816

12. phosphoribosylaminoimidazole carboxylase (mutase rxn) (AIRC3), EC 5.4.99.18
   5-amino-1-(5-phospho-D-ribosyl)imidazole-4-carboxylate ⇌ 5-phosphoribosyl-5-carboxyaminoimidazole  (cytoplasm)
   Genes: cg0820

13. phosphoribosylaminoimidazolesuccinocarboxamide synthase (PRASCSi), EC 6.3.2.6
   5-amino-1-(5-phospho-D-ribosyl)imidazole-4-carboxylate + L-Aspartate + ATP → (S)-2-[5-Amino-1-(5-phospho-D-ribosyl)imidazole-4-carboxamido]succinate + ADP + H+ + Phosphate  (cytoplasm)
   Genes: cg2874

14. aspartate carbamoyltransferase (ASPCT), EC 2.1.3.2
   L-Aspartate + Carbamoyl phosphate → N-Carbamoyl-L-aspartate + H+ + Phosphate  (cytoplasm)
   Genes: cg1816

15. dihydroorotase (DHORTS), EC 3.5.2.3
   (S)-Dihydroorotate + H2O ⇌ N-Carbamoyl-L-aspartate + H+  (cytoplasm)
   Genes: cg1816

16. dihydoorotic acid dehydrogenase (quinone8) (DHORD2)
   (S)-Dihydroorotate + Ubiquinone-8 → Orotate + Ubiquinol-8  (cytoplasm)
   Genes: cg1713

17. orotate phosphoribosyltransferase (ORPT), EC 2.4.2.10
   Orotidine 5'-phosphate + Diphosphate ⇌ Orotate + 5-Phospho-alpha-D-ribose 1-diphosphate  (cytoplasm)
   Genes: cg3071

18. glutamine phosphoribosyldiphosphate amidotransferase (GLUPRT), EC 2.4.2.14
   L-Glutamine + H2O + 5-Phospho-alpha-D-ribose 1-diphosphate → L-Glutamate + Diphosphate + 5-Phospho-beta-D-ribosylamine  (cytoplasm)
   Genes: cg2857

19. phosphoribosylglycinamide synthase (PRAGSr), EC 6.3.4.13
   ATP + Glycine + 5-Phospho-beta-D-ribosylamine ⇌ ADP + N1-(5-Phospho-D-ribosyl)glycinamide + H+ + Phosphate  (cytoplasm)
   Genes: cg2878

20. GAR transformylase-T (GART), EC 2.1.2, 2.1.2.-
   ATP + Formate + N1-(5-Phospho-D-ribosyl)glycinamide → ADP + N2-Formyl-N1-(5-phospho-D-ribosyl)glycinamide + H+ + Phosphate  (cytoplasm)

21. dihydroorotic acid (menaquinone-8) (DHORD5)
   (S)-Dihydroorotate + Menaquinone 8 → Menaquinol 8 + Orotate  (cytoplasm)
   Genes: cg1713

22. orotidine-5'-phosphate decarboxylase (OMPDC), EC 4.1.1.23
   H+ + Orotidine 5'-phosphate → CO2 + UMP  (cytoplasm)
   Genes: cg1812

23. CTP synthase (glutamine) (CTPS2), EC 6.3.4.2
   ATP + L-Glutamine + H2O + UTP → ADP + CTP + L-Glutamate + 2 H+ + Phosphate  (cytoplasm)
   Genes: cg1606

Genes: cg0703, cg0699, cg0700, cg2964, cg3063, cg2876, cg2874, cg2878, cg0820, cg2857, cg0984, cg0816, cg2862, cg2863, cg2865, cg2856, cg0983, cg3054, cg1816, cg1713, cg3071, cg1812, cg1606